Path2Models BMID000000142352: Glutathione metabolism
Organism: Pseudomonas sp. UW4
17 reactions and 26 genes.
The model assigns no subsystems; reactions are grouped by the KEGG pathway of their KEGG reaction, so a group may be only a fragment of its pathway. Arrows are two-way because the pipeline did not curate directions.

- H(+) + 6-O-phosphono-D-glucono-1,5-lactone + NADPH <-> NADP(+) + beta-D-glucose 6-phosphate(2-) in the intracellular. D-glucose-6-phosphate:NADP+ 1-oxidoreductase (EC 1.1.1.49), encoded by PputUW4_02479 or PputUW4_04250.
- CO(2) + D-ribulose 5-phosphate(2-) + NADPH <-> 6-phosphonatooxy-D-gluconate + NADP(+) in the intracellular. 6-phospho-D-gluconate:NADP+ 2-oxidoreductase (decarboxylating) (EC 1.1.1.-, 1.1.1.44), encoded by PputUW4_02478.
- CO(2) + 2-oxoglutarate + NADPH <-> NADP(+) + isocitrate(3-) in the intracellular. Isocitrate:NADP+ oxidoreductase (decarboxylating) (EC 1.1.1.42), encoded by PputUW4_01821 or PputUW4_01822.
- H(+) + glutathione disulfide(2-) + NADPH <-> NADP(+) + 2 glutathione in the intracellular. glutathione:NADP+ oxidoreductase (EC 1.6.4.2, 1.8.1.7), encoded by PputUW4_02413.
- hydrogen peroxide + 2 glutathione <-> glutathione disulfide(2-) + 2 H2O in the intracellular. glutathione:hydrogen-peroxide oxidoreductase (EC 1.11.1.9), encoded by PputUW4_00801 or PputUW4_01443 or PputUW4_03762.
- H(+) + glutathione + ADP + phosphate <-> glycine + ATP + L-gamma-glutamyl-L-cysteinate(1-) in the intracellular. gamma-L-glutamyl-L-cysteine:glycine ligase (ADP-forming) (EC 6.3.2.3), encoded by PputUW4_05106.
- H(+) + L-gamma-glutamyl-L-cysteinate(1-) + ADP + phosphate <-> ATP + L-cysteine zwitterion + L-glutamate in the intracellular. L-glutamate:L-cysteine gamma-ligase (ADP-forming) (EC 6.3.2.2), encoded by PputUW4_00201.
- H2O + L-cysteinylglycine <-> glycine + L-cysteine zwitterion in the intracellular. L-cysteinylglycine dipeptidase (EC 3.4.11.1, 3.4.11.2, 3.4.11.23, 3.4.13.-, 3.4.13.18, 3.4.13.3), encoded by PputUW4_02866 or PputUW4_00953.
- H2O + R-S-Cysteinylglycine <-> S-alkyl-L-cysteine + glycine in the intracellular. R04951 (EC 3.4.11.1, 3.4.11.2, 3.4.11.23, 3.4.13.-), encoded by PputUW4_02866 or PputUW4_00953.
- H2O + R-S-Glutathione <-> H(+) + R-S-Cysteinylglycine + L-glutamate in the intracellular. (5-Glutamyl)-peptide:amino-acid 5-glutamyltransferase (EC 2.3.2.2), encoded by PputUW4_01850 or PputUW4_04590.
- H2O + glutathione <-> L-cysteinylglycine + L-glutamate in the intracellular. glutathione gamma-glutamylaminopeptidase (EC 2.3.2.2, 3.4.11.4, 3.4.19.13), encoded by PputUW4_01850 or PputUW4_04590.
- H(+) + an L-amino acid + glutathione <-> 5-L-glutamyl amino acid + L-cysteinylglycine in the intracellular. glutathione:L-amino-acid 5-glutamyltransferase (EC 2.3.2.2), encoded by PputUW4_01850 or PputUW4_04590.
- hexyl group + R-S-Glutathione <-> glutathione + RX in the intracellular. RX:glutathione R-transferase (EC 2.5.1.18), encoded by PputUW4_01622 or PputUW4_03021 or PputUW4_03204 or PputUW4_04088 or PputUW4_04228 or PputUW4_04314 or PputUW4_05278 or PputUW4_05417.
- H(+) + L-ornithinium(1+) <-> putrescine + CO(2) in the intracellular. L-ornithine carboxy-lyase (putrescine-forming) (EC 4.1.1.17), encoded by PputUW4_00729 or PputUW4_03070.
- H(+) + spermidine(3+) + 5'-S-methyl-5'-thioadenosine <-> putrescine + S-adenosylmethioninaminium in the intracellular. S-adenosylmethioninamine:putrescine 3-aminopropyltransferase (EC 2.5.1.16), encoded by PputUW4_03691.
- H(+) + 5'-S-methyl-5'-thioadenosine + spermine(4+) <-> spermidine(3+) + S-adenosylmethioninaminium in the intracellular. S-adenosylmethioninamine:spermidine 3-aminopropyltransferase (EC 2.5.1.16, 2.5.1.22), encoded by PputUW4_03691.
- H(+) + 5'-S-methyl-5'-thioadenosine + aminopropylcadaverine <-> S-adenosylmethioninaminium + cadaverine in the intracellular. S-adenosylmethioninamine:cadaverine 3-aminopropyltransferase (EC 2.5.1.16), encoded by PputUW4_03691.